# Metabolic pathways - Priestia megaterium QM B1551 (part 2 of 9)
KEGG pathway bmq01100
Organism: Priestia megaterium QM B1551 (Prokaryotes > Bacteria > Bacilli > Priestia)
Projected from a reference pathway through KEGG orthologs, so not all of it need apply to this organism.

Methionine salvage pathway (module M00034, complete in this genome)
(1) L-Methionine <=> S-Adenosyl-L-methionine. Orthophosphate + Diphosphate + S-Adenosyl-L-methionine <=> ATP + L-Methionine + H2O (R00177, EC 2.5.1.6). Catalysed by S-adenosylmethionine synthetase: metK (BMQ_4861).
(2) S-Adenosyl-L-methionine <=> S-Adenosylmethioninamine. S-Adenosyl-L-methionine + H+ <=> S-Adenosylmethioninamine + CO2 (R00178, EC 4.1.1.50). Catalysed by S-adenosylmethionine decarboxylase: speH (BMQ_4759).
(3) S-Adenosylmethioninamine <=> 5'-Methylthioadenosine. S-Adenosylmethioninamine + Putrescine <=> 5'-Methylthioadenosine + Spermidine (R01920, EC 2.5.1.16). Catalysed by spermidine synthase: speE (BMQ_0780), spe (BMQ_2886), speE (BMQ_5192).
(4) 5'-Methylthioadenosine <=> 5-Methylthio-D-ribose. 5'-Methylthioadenosine + H2O <=> Adenine + 5-Methylthio-D-ribose (R01401, EC 3.2.2.9). Catalysed by adenosylhomocysteine nucleosidase: BMQ_3842, mtnN (BMQ_4596).
(5) 5-Methylthio-D-ribose <=> S-Methyl-5-thio-D-ribose 1-phosphate. ATP + 5-Methylthio-D-ribose <=> ADP + S-Methyl-5-thio-D-ribose 1-phosphate (R04143, EC 2.7.1.100). Catalysed by 5-methylthioribose kinase: mtnK (BMQ_1247).
Alternative to steps 4-5: 5'-Methylthioadenosine <=> S-Methyl-5-thio-D-ribose 1-phosphate. 5'-Methylthioadenosine + Orthophosphate <=> Adenine + S-Methyl-5-thio-D-ribose 1-phosphate (R01402, EC 2.4.2.28). Catalysed by purine-nucleoside/S-methyl-5'-thioadenosine phosphorylase / adenosine deaminase: BMQ_4267.
(6) S-Methyl-5-thio-D-ribose 1-phosphate <=> S-Methyl-5-thio-D-ribulose 1-phosphate (R04420, EC 5.3.1.23). Catalysed by methylthioribose-1-phosphate isomerase: mtnA (BMQ_1246).
(7) S-Methyl-5-thio-D-ribulose 1-phosphate <=> 2,3-Diketo-5-methylthiopentyl-1-phosphate. S-Methyl-5-thio-D-ribulose 1-phosphate <=> 2,3-Diketo-5-methylthiopentyl-1-phosphate + H2O (R07392, EC 4.2.1.109). Catalysed by methylthioribulose-1-phosphate dehydratase: mtnB (BMQ_1252).
(8) 2,3-Diketo-5-methylthiopentyl-1-phosphate <=> 2-Hydroxy-3-keto-5-methylthiopentenyl-1-phosphate (R07393, EC 5.3.2.5). Catalysed by 2,3-diketo-5-methylthiopentyl-1-phosphate enolase: mtnW (BMQ_1250).
(9) 2-Hydroxy-3-keto-5-methylthiopentenyl-1-phosphate <=> 1,2-Dihydroxy-5-(methylthio)pent-1-en-3-one. 2-Hydroxy-3-keto-5-methylthiopentenyl-1-phosphate + H2O <=> 1,2-Dihydroxy-5-(methylthio)pent-1-en-3-one + Orthophosphate (R07394, EC 3.1.3.87). Catalysed by 2-hydroxy-3-keto-5-methylthiopentenyl-1-phosphate phosphatase: mtnX (BMQ_1251), BMQ_2498.
(10) 1,2-Dihydroxy-5-(methylthio)pent-1-en-3-one <=> 4-Methylthio-2-oxobutanoic acid. 1,2-Dihydroxy-5-(methylthio)pent-1-en-3-one + Oxygen <=> 4-Methylthio-2-oxobutanoic acid + Formate (R07364, EC 1.13.11.54). Catalysed by 1,2-dihydroxy-3-keto-5-methylthiopentene dioxygenase: mtnD (BMQ_1253).
(11) 4-Methylthio-2-oxobutanoic acid => L-Methionine. L-Glutamine + 4-Methylthio-2-oxobutanoic acid <=> 2-Oxoglutaramate + L-Methionine (R12507, EC 2.6.1.117). Catalysed by L-glutamine---4-(methylsulfanyl)-2-oxobutanoate aminotransferase: mtnE (BMQ_1249).

Glycolysis (Embden-Meyerhof pathway), glucose => pyruvate (module M00001, complete in this genome)
(1) alpha-D-Glucose <=> alpha-D-Glucose 6-phosphate. ATP + alpha-D-Glucose <=> ADP + alpha-D-Glucose 6-phosphate (R01786, EC 2.7.1.2). Catalysed by glucokinase: glk (BMQ_4501).
(2) alpha-D-Glucose 6-phosphate <=> D-Fructose 6-phosphate. Reaction R13199 (pgi), as in step 9 of module M00004.
(3) D-Fructose 6-phosphate <=> D-Fructose 1,6-bisphosphate. ATP + D-Fructose 6-phosphate <=> ADP + D-Fructose 1,6-bisphosphate (R00756, EC 2.7.1.11). Catalysed by 6-phosphofructokinase 1: pfkA (BMQ_1648), pfkA (BMQ_3992).
(4) D-Fructose 1,6-bisphosphate <=> Glycerone phosphate + D-Glyceraldehyde 3-phosphate (R01068, EC 4.1.2.13). Catalysed by fructose-bisphosphate aldolase, class II: fba (BMQ_5175).
(5) Glycerone phosphate <=> D-Glyceraldehyde 3-phosphate. D-Glyceraldehyde 3-phosphate <=> Glycerone phosphate (R01015, EC 5.3.1.1). Catalysed by triosephosphate isomerase (TIM): tpiA (BMQ_5048).
(6) D-Glyceraldehyde 3-phosphate <=> 3-Phospho-D-glyceroyl phosphate. D-Glyceraldehyde 3-phosphate + Orthophosphate + NAD+ <=> 3-Phospho-D-glyceroyl phosphate + NADH + H+ (R01061, EC 1.2.1.12, 1.2.1.59). Catalysed by glyceraldehyde 3-phosphate dehydrogenase (phosphorylating): gap (BMQ_5050); glyceraldehyde-3-phosphate dehydrogenase (NAD(P)+) (phosphorylating): gap (BMQ_4760). Alternatively: D-Glyceraldehyde 3-phosphate + Orthophosphate + NADP+ <=> 3-Phospho-D-glyceroyl phosphate + NADPH + H+ (R01063, EC 1.2.1.59). Catalysed by glyceraldehyde-3-phosphate dehydrogenase (NAD(P)+) (phosphorylating): gap.
(7) 3-Phospho-D-glyceroyl phosphate <=> 3-Phospho-D-glycerate. ATP + 3-Phospho-D-glycerate <=> ADP + 3-Phospho-D-glyceroyl phosphate (R01512, EC 2.7.2.3). Catalysed by phosphoglycerate kinase: pgk (BMQ_5049).
(8) 3-Phospho-D-glycerate <=> 2-Phospho-D-glycerate. 2-Phospho-D-glycerate <=> 3-Phospho-D-glycerate (R01518, EC 5.4.2.11, 5.4.2.12). Catalysed by 2,3-bisphosphoglycerate-dependent phosphoglycerate mutase: BMQ_0554, BMQ_1923, BMQ_pBM70106; 2,3-bisphosphoglycerate-independent phosphoglycerate mutase: gpmI (BMQ_5047).
(9) 2-Phospho-D-glycerate <=> Phosphoenolpyruvate. 2-Phospho-D-glycerate <=> Phosphoenolpyruvate + H2O (R00658, EC 4.2.1.11). Catalysed by enolase 1/2/3: eno (BMQ_5046).
(10) Phosphoenolpyruvate <=> Pyruvate. ATP + Pyruvate <=> ADP + Phosphoenolpyruvate (R00200, EC 2.7.1.40). Catalysed by pyruvate kinase: pyk (BMQ_4774).

Catechol meta-cleavage, catechol => acetyl-CoA / 4-methylcatechol => propanoyl-CoA (module M00569, complete in this genome)
(1) Catechol <=> 2-Hydroxymuconate semialdehyde. Catechol + Oxygen <=> 2-Hydroxymuconate semialdehyde (R00816, EC 1.13.11.2). Catalysed by catechol 2,3-dioxygenase: BMQ_3977.
(2) 2-Hydroxymuconate semialdehyde <=> 2-Hydroxymuconate. 2-Hydroxymuconate semialdehyde + NAD+ + H2O <=> 2-Hydroxymuconate + NADH + H+ (R02762, EC 1.2.1.85). Catalysed by aminomuconate-semialdehyde/2-hydroxymuconate-6-semialdehyde dehydrogenase: BMQ_3590.
(3) 2-Hydroxymuconate <=> gamma-Oxalocrotonate (R03966, EC 5.3.2.6). Catalysed by 4-oxalocrotonate tautomerase: BMQ_3585, BMQ_5196.
(4) gamma-Oxalocrotonate <=> 2-Hydroxy-2,4-pentadienoate. gamma-Oxalocrotonate <=> 2-Hydroxy-2,4-pentadienoate + CO2 (R02602, EC 4.1.1.77). Catalysed by 2-oxo-3-hexenedioate decarboxylase: BMQ_3586.
(5) 2-Hydroxy-2,4-pentadienoate <=> 4-Hydroxy-2-oxopentanoate. 2-Hydroxy-2,4-pentadienoate + H2O <=> 4-Hydroxy-2-oxopentanoate (R02601, EC 4.2.1.80). Catalysed by 2-keto-4-pentenoate hydratase: BMQ_3589.
(6) 4-Hydroxy-2-oxopentanoate <=> Pyruvate + Acetaldehyde. Acetaldehyde + Pyruvate <=> 4-Hydroxy-2-oxopentanoate (R00750, EC 4.1.3.39). Catalysed by 4-hydroxy 2-oxovalerate aldolase: BMQ_1728, dmpG (BMQ_3587).
(7) Acetaldehyde <=> Acetyl-CoA. Acetaldehyde + CoA + NAD+ <=> Acetyl-CoA + NADH + H+ (R00228, EC 1.2.1.10). Catalysed by acetaldehyde dehydrogenase (acetylating): eutE (BMQ_3679); acetaldehyde dehydrogenase: mhpF (BMQ_3588).
(8) New starting compound: 4-Methylcatechol <=> 2-Hydroxy-5-methyl-cis,cis-muconic semialdehyde. 4-Methylcatechol + Oxygen <=> 2-Hydroxy-5-methyl-cis,cis-muconic semialdehyde (R05295, EC 1.13.11.2). Catalysed by catechol 2,3-dioxygenase: BMQ_3977.
(9) 2-Hydroxy-5-methyl-cis,cis-muconic semialdehyde <=> 2-Hydroxy-5-methyl-cis,cis-muconate. 2-Hydroxy-5-methyl-cis,cis-muconic semialdehyde + NAD+ + H2O <=> 2-Hydroxy-5-methyl-cis,cis-muconate + NADH + H+ (R05353, EC 1.2.1.85). Catalysed by aminomuconate-semialdehyde/2-hydroxymuconate-6-semialdehyde dehydrogenase: BMQ_3590.
(10) 2-Hydroxy-5-methyl-cis,cis-muconate <=> 2-Oxo-5-methyl-cis-muconate (R05389, EC 5.3.2.6). Catalysed by 4-oxalocrotonate tautomerase: BMQ_3585, BMQ_5196.
(11) 2-Oxo-5-methyl-cis-muconate <=> 2-Hydroxy-cis-hex-2,4-dienoate. 2-Oxo-5-methyl-cis-muconate <=> 2-Hydroxy-cis-hex-2,4-dienoate + CO2 (R05374, EC 4.1.1.77). Catalysed by 2-oxo-3-hexenedioate decarboxylase: BMQ_3586.
(12) 2-Hydroxy-cis-hex-2,4-dienoate <=> 4-Hydroxy-2-oxohexanoic acid. Reaction R05864. No gene is listed for this step.
(13) 4-Hydroxy-2-oxohexanoic acid <=> Pyruvate + Propanal. Reaction R05298. No gene is listed for this step.
(14) Propanal <=> Propanoyl-CoA. Reaction R09097. No gene is listed for this step.

Histidine biosynthesis, PRPP => histidine (module M00026, complete in this genome)
(1) 5-Phospho-alpha-D-ribose 1-diphosphate <=> 1-(5-Phospho-D-ribosyl)-ATP. 1-(5-Phospho-D-ribosyl)-ATP + Diphosphate <=> ATP + 5-Phospho-alpha-D-ribose 1-diphosphate (R01071, EC 2.4.2.17). Catalysed by ATP phosphoribosyltransferase: hisG (BMQ_5070); ATP phosphoribosyltransferase regulatory subunit: hisZ (BMQ_5071).
(2) 1-(5-Phospho-D-ribosyl)-ATP <=> Phosphoribosyl-AMP. 1-(5-Phospho-D-ribosyl)-ATP + H2O <=> Phosphoribosyl-AMP + Diphosphate (R04035, EC 3.6.1.31). Catalysed by phosphoribosyl-AMP cyclohydrolase / phosphoribosyl-ATP pyrophosphohydrolase: hisIE (BMQ_5064).
(3) Phosphoribosyl-AMP <=> 5-(5-Phospho-D-ribosylaminoformimino)-1-(5-phosphoribosyl)-imidazole-4-carboxamide. Phosphoribosyl-AMP + H2O <=> 5-(5-Phospho-D-ribosylaminoformimino)-1-(5-phosphoribosyl)-imidazole-4-carboxamide (R04037, EC 3.5.4.19). Catalysed by phosphoribosyl-AMP cyclohydrolase / phosphoribosyl-ATP pyrophosphohydrolase: hisIE.
(4) 5-(5-Phospho-D-ribosylaminoformimino)-1-(5-phosphoribosyl)-imidazole-4-carboxamide <=> N-(5'-Phospho-D-1'-ribulosylformimino)-5-amino-1-(5''-phospho-D-ribosyl)-4-imidazolecarboxamide (R04640, EC 5.3.1.16). Catalysed by phosphoribosylformimino-5-aminoimidazole carboxamide ribotide isomerase: hisA (BMQ_5066).
(5) N-(5'-Phospho-D-1'-ribulosylformimino)-5-amino-1-(5''-phospho-D-ribosyl)-4-imidazolecarboxamide <=> D-erythro-1-(Imidazol-4-yl)glycerol 3-phosphate. N-(5'-Phospho-D-1'-ribulosylformimino)-5-amino-1-(5''-phospho-D-ribosyl)-4-imidazolecarboxamide + L-Glutamine <=> D-erythro-1-(Imidazol-4-yl)glycerol 3-phosphate + 1-(5'-Phosphoribosyl)-5-amino-4-imidazolecarboxamide + L-Glutamate (R04558, EC 4.3.2.10). Catalysed by imidazole glycerol-phosphate synthase subunit HisF: hisF (BMQ_5065); imidazole glycerol-phosphate synthase subunit HisH: hisH (BMQ_5067).
(6) D-erythro-1-(Imidazol-4-yl)glycerol 3-phosphate <=> 3-(Imidazol-4-yl)-2-oxopropyl phosphate. D-erythro-1-(Imidazol-4-yl)glycerol 3-phosphate <=> 3-(Imidazol-4-yl)-2-oxopropyl phosphate + H2O (R03457, EC 4.2.1.19). Catalysed by imidazoleglycerol-phosphate dehydratase: hisB (BMQ_5068).
(7) 3-(Imidazol-4-yl)-2-oxopropyl phosphate <=> L-Histidinol phosphate. L-Histidinol phosphate + 2-Oxoglutarate <=> 3-(Imidazol-4-yl)-2-oxopropyl phosphate + L-Glutamate (R03243, EC 2.6.1.9). Catalysed by histidinol-phosphate aminotransferase: hisC (BMQ_4317).
(8) L-Histidinol phosphate <=> L-Histidinol. L-Histidinol phosphate + H2O <=> L-Histidinol + Orthophosphate (R03013, EC 3.1.3.15). Catalysed by histidinol-phosphatase (PHP family): BMQ_1100, BMQ_3366, hisK (BMQ_4806).
(9) L-Histidinol <=> L-Histidinal. L-Histidinol + NAD+ <=> L-Histidinal + NADH + H+ (R03012, EC 1.1.1.23). Catalysed by histidinol dehydrogenase: hisD (BMQ_5069).
(10) L-Histidinal <=> L-Histidine. L-Histidinal + H2O + NAD+ <=> L-Histidine + NADH + H+ (R01163, EC 1.1.1.23). Catalysed by histidinol dehydrogenase: hisD.

Lysine biosynthesis, acetyl-DAP pathway, aspartate => lysine (module M00525, complete in this genome)
(1) L-Aspartate <=> 4-Phospho-L-aspartate. ATP + L-Aspartate <=> ADP + 4-Phospho-L-aspartate (R00480, EC 2.7.2.4). Catalysed by aspartate kinase: yclM (BMQ_2133), dapG (BMQ_4138), lysC (BMQ_4727).
(2) 4-Phospho-L-aspartate <=> L-Aspartate 4-semialdehyde. L-Aspartate 4-semialdehyde + Orthophosphate + NADP+ <=> 4-Phospho-L-aspartate + NADPH + H+ (R02291, EC 1.2.1.11). Catalysed by aspartate-semialdehyde dehydrogenase: asd (BMQ_4139).
(3) L-Aspartate 4-semialdehyde <=> (2S,4S)-4-Hydroxy-2,3,4,5-tetrahydrodipicolinate. L-Aspartate 4-semialdehyde + Pyruvate <=> (2S,4S)-4-Hydroxy-2,3,4,5-tetrahydrodipicolinate + H2O (R10147, EC 4.3.3.7). Catalysed by 4-hydroxy-tetrahydrodipicolinate synthase: BMQ_3698, dapA (BMQ_4137).
(4) (2S,4S)-4-Hydroxy-2,3,4,5-tetrahydrodipicolinate <=> 2,3,4,5-Tetrahydrodipicolinate. 2,3,4,5-Tetrahydrodipicolinate + NAD+ + H2O <=> (2S,4S)-4-Hydroxy-2,3,4,5-tetrahydrodipicolinate + NADH + H+ (R04198, EC 1.17.1.8). Catalysed by 4-hydroxy-tetrahydrodipicolinate reductase: dapB (BMQ_1384). Alternatively: 2,3,4,5-Tetrahydrodipicolinate + NADP+ + H2O <=> (2S,4S)-4-Hydroxy-2,3,4,5-tetrahydrodipicolinate + NADPH + H+ (R04199, EC 1.17.1.8). Catalysed by 4-hydroxy-tetrahydrodipicolinate reductase: dapB.
(5) 2,3,4,5-Tetrahydrodipicolinate <=> N-Acetyl-L-2-amino-6-oxopimelate. 2,3,4,5-Tetrahydrodipicolinate + Acetyl-CoA + H2O <=> N-Acetyl-L-2-amino-6-oxopimelate + CoA (R04364, EC 2.3.1.89). Catalysed by tetrahydrodipicolinate N-acetyltransferase: dapH (BMQ_1330).
(6) N-Acetyl-L-2-amino-6-oxopimelate <=> N6-Acetyl-LL-2,6-diaminoheptanedioate. N6-Acetyl-LL-2,6-diaminoheptanedioate + 2-Oxoglutarate <=> N-Acetyl-L-2-amino-6-oxopimelate + L-Glutamate (R04467, EC 2.6.1.-). Catalysed by aminotransferase: patA (BMQ_1312).
(7) N6-Acetyl-LL-2,6-diaminoheptanedioate <=> LL-2,6-Diaminoheptanedioate. N6-Acetyl-LL-2,6-diaminoheptanedioate + H2O <=> Acetate + LL-2,6-Diaminoheptanedioate (R02733, EC 3.5.1.47). Catalysed by N-acetyldiaminopimelate deacetylase: dapL (BMQ_1331).
(8) LL-2,6-Diaminoheptanedioate <=> meso-2,6-Diaminoheptanedioate (R02735, EC 5.1.1.7). Catalysed by diaminopimelate epimerase: dapF (BMQ_4969).
(9) meso-2,6-Diaminoheptanedioate <=> L-Lysine. meso-2,6-Diaminoheptanedioate <=> L-Lysine + CO2 (R00451, EC 4.1.1.20). Catalysed by diaminopimelate decarboxylase: lysA (BMQ_2347), lysA (BMQ_4383).

Methionine biosynthesis, aspartate => homoserine => methionine (module M00017, complete in this genome)
(1) L-Aspartate <=> 4-Phospho-L-aspartate. Reaction R00480 (yclM, dapG, lysC), as in step 1 of module M00525.
(2) 4-Phospho-L-aspartate <=> L-Aspartate 4-semialdehyde. Reaction R02291 (asd), as in step 2 of module M00525.
(3) L-Aspartate 4-semialdehyde <=> L-Homoserine. L-Homoserine + NAD+ <=> L-Aspartate 4-semialdehyde + NADH + H+ (R01773, EC 1.1.1.3). Catalysed by homoserine dehydrogenase: hom (BMQ_4976). Alternatively: L-Homoserine + NADP+ <=> L-Aspartate 4-semialdehyde + NADPH + H+ (R01775, EC 1.1.1.3). Catalysed by homoserine dehydrogenase: hom.
(4) L-Homoserine <=> O-Succinyl-L-homoserine. Succinyl-CoA + L-Homoserine <=> CoA + O-Succinyl-L-homoserine (R01777, EC 2.3.1.46). Catalysed by homoserine O-succinyltransferase/O-acetyltransferase: metA (BMQ_1981).
(5) O-Succinyl-L-homoserine <=> L-Cystathionine. O-Succinyl-L-homoserine + L-Cysteine <=> L-Cystathionine + Succinate (R03260, EC 2.5.1.48). Catalysed by cystathionine gamma-synthase: metB (BMQ_1415), BMQ_1886.
(6) From the product of step 3: L-Homoserine <=> O-Phospho-L-homoserine. ATP + L-Homoserine <=> ADP + O-Phospho-L-homoserine (R01771, EC 2.7.1.39). Catalysed by homoserine kinase: thrB (BMQ_4974).
(7) O-Phospho-L-homoserine <=> L-Cystathionine. Reaction R13363. No gene is listed for this step.
(8) L-Cystathionine <=> L-Homocysteine. L-Cystathionine + H2O <=> L-Homocysteine + Ammonia + Pyruvate (R01286, EC 4.4.1.13). Catalysed by cysteine-S-conjugate beta-lyase: metC (BMQ_1416); cysteine-S-conjugate beta-lyase: patB (BMQ_4951).
(9) L-Homocysteine <=> L-Methionine. 5-Methyltetrahydrofolate + L-Homocysteine <=> Tetrahydrofolate + L-Methionine (R00946, EC 2.1.1.13). Catalysed by 5-methyltetrahydrofolate--homocysteine methyltransferase: metH (BMQ_1293); methionine synthase / methylenetetrahydrofolate reductase (NADH): yitJ (BMQ_1294). Alternatively: 5-Methyltetrahydropteroyltri-L-glutamate + L-Homocysteine <=> Tetrahydropteroyltri-L-glutamate + L-Methionine (R04405, EC 2.1.1.14). Catalysed by 5-methyltetrahydropteroyltriglutamate--homocysteine methyltransferase: metE (BMQ_3536).

Cobalamin biosynthesis, cobyrinate a,c-diamide => cobalamin (module M00122, complete in this genome)
(1) Cob(II)yrinate a,c diamide <=> Adenosyl cobyrinate a,c diamide. 2 ATP + 2 Cob(II)yrinate a,c diamide + [Reduced NADPH---hemoprotein reductase] <=> 2 Triphosphate + 2 Adenosyl cobyrinate a,c diamide + [Oxidized NADPH---hemoprotein reductase] (R12184, EC 2.5.1.17). Catalysed by cob(I)alamin adenosyltransferase: BMQ_2001; cob(I)alamin adenosyltransferase: btuR (BMQ_2607).
(2) Adenosyl cobyrinate a,c diamide <=> Adenosyl cobyrinate hexaamide. Adenosyl cobyrinate a,c diamide + 4 L-Glutamine + 4 ATP + 4 H2O <=> Adenosyl cobyrinate hexaamide + 4 L-Glutamate + 4 Orthophosphate + 4 ADP (R05225, EC 6.3.5.10). Catalysed by adenosylcobyric acid synthase: cbiP (BMQ_2935).
(3) Adenosyl cobyrinate hexaamide <=> Adenosyl cobinamide. ATP + Adenosyl cobyrinate hexaamide + (R)-1-Aminopropan-2-ol <=> ADP + Orthophosphate + Adenosyl cobinamide (R07302, EC 6.3.1.10). Catalysed by adenosylcobinamide-phosphate synthase: cbiB (BMQ_1995).
(4) Adenosyl cobinamide <=> Adenosyl cobinamide phosphate. Adenosyl cobinamide + ATP <=> Adenosyl cobinamide phosphate + ADP (R05221, EC 2.7.1.156). Catalysed by adenosylcobinamide kinase / adenosylcobinamide-phosphate guanylyltransferase: cobU (BMQ_1997), BMQ_2000. Alternatively: Adenosyl cobinamide + GTP <=> Adenosyl cobinamide phosphate + GDP (R06558, EC 2.7.1.156). Catalysed by adenosylcobinamide kinase / adenosylcobinamide-phosphate guanylyltransferase: cobU, BMQ_2000.
Alternative to steps 3-4: Adenosyl cobyrinate hexaamide <=> Adenosyl cobinamide phosphate. Adenosyl cobyrinate hexaamide + D-1-Aminopropan-2-ol O-phosphate + ATP <=> Adenosyl cobinamide phosphate + ADP + Orthophosphate (R06529, EC 6.3.1.10). Catalysed by adenosylcobinamide-phosphate synthase: cbiB.
(5) Adenosyl cobinamide phosphate <=> Adenosine-GDP-cobinamide. Adenosyl cobinamide phosphate + GTP <=> Adenosine-GDP-cobinamide + Diphosphate (R05222, EC 2.7.7.62). Catalysed by adenosylcobinamide kinase / adenosylcobinamide-phosphate guanylyltransferase: cobU, BMQ_2000.
(6) New starting compound: Dimethylbenzimidazole <=> N1-(5-Phospho-alpha-D-ribosyl)-5,6-dimethylbenzimidazole. Nicotinate D-ribonucleotide + Dimethylbenzimidazole <=> Nicotinate + N1-(5-Phospho-alpha-D-ribosyl)-5,6-dimethylbenzimidazole + H+ (R04148, EC 2.4.2.21). Catalysed by nicotinate-nucleotide--dimethylbenzimidazole phosphoribosyltransferase: cobT (BMQ_3044).
(7) N1-(5-Phospho-alpha-D-ribosyl)-5,6-dimethylbenzimidazole <=> alpha-Ribazole. N1-(5-Phospho-alpha-D-ribosyl)-5,6-dimethylbenzimidazole + H2O <=> alpha-Ribazole + Orthophosphate (R04594, EC 3.1.3.73). Catalysed by alpha-ribazole phosphatase: cobC (BMQ_1999).
(8) Adenosine-GDP-cobinamide + alpha-Ribazole <=> Cobamide coenzyme. Cobamide coenzyme + GMP <=> Adenosine-GDP-cobinamide + alpha-Ribazole (R05223, EC 2.7.8.26). Catalysed by adenosylcobinamide-GDP ribazoletransferase: cobS (BMQ_1998).

Pimeloyl-ACP biosynthesis, BioC-BioH pathway, malonyl-ACP => pimeloyl-ACP (module M00572, complete in this genome)
(1) Malonyl-[acyl-carrier protein] <=> Malonyl-[acp] methyl ester. S-Adenosyl-L-methionine + Malonyl-[acyl-carrier protein] <=> S-Adenosyl-L-homocysteine + Malonyl-[acp] methyl ester (R09543, EC 2.1.1.197). Catalysed by malonyl-CoA O-methyltransferase: bioC (BMQ_3717).
(2) Malonyl-[acp] methyl ester <=> 3-Ketoglutaryl-[acp] methyl ester. Malonyl-[acp] methyl ester + Malonyl-[acyl-carrier protein] <=> 3-Ketoglutaryl-[acp] methyl ester + CO2 + Acyl-carrier protein (R10115, EC 2.3.1.179). Catalysed by 3-oxoacyl-[acyl-carrier-protein] synthase II: fabF, BMQ_pBM50048, BMQ_pBM70119.
(3) 3-Ketoglutaryl-[acp] methyl ester <=> 3-Hydroxyglutaryl-[acp] methyl ester. 3-Ketoglutaryl-[acp] methyl ester + NADPH + H+ <=> 3-Hydroxyglutaryl-[acp] methyl ester + NADP+ (R10116, EC 1.1.1.100). Catalysed by 3-oxoacyl-[acyl-carrier protein] reductase: fabG, BMQ_1310, BMQ_2020, BMQ_2187, BMQ_2717, BMQ_pBM50052, BMQ_pBM70107.
(4) 3-Hydroxyglutaryl-[acp] methyl ester <=> Enoylglutaryl-[acp] methyl ester. 3-Hydroxyglutaryl-[acp] methyl ester <=> Enoylglutaryl-[acp] methyl ester + H2O (R10117, EC 4.2.1.59). Catalysed by 3-hydroxyacyl-[acyl-carrier-protein] dehydratase: fabZ, BMQ_pBM50050.
(5) Enoylglutaryl-[acp] methyl ester <=> Glutaryl-[acp] methyl ester. Enoylglutaryl-[acp] methyl ester + NADPH + H+ <=> Glutaryl-[acp] methyl ester + NADP+ (R10118, EC 1.3.1.10). Catalysed by enoyl-[acyl-carrier protein] reductase I: fabI.
(6) Glutaryl-[acp] methyl ester <=> 3-Ketopimeloyl-[acp] methyl ester. Glutaryl-[acp] methyl ester + Malonyl-[acyl-carrier protein] <=> 3-Ketopimeloyl-[acp] methyl ester + CO2 + Acyl-carrier protein (R10119, EC 2.3.1.179). Catalysed by 3-oxoacyl-[acyl-carrier-protein] synthase II: fabF, BMQ_pBM50048, BMQ_pBM70119.
(7) 3-Ketopimeloyl-[acp] methyl ester <=> 3-Hydroxypimeloyl-[acp] methyl ester. 3-Ketopimeloyl-[acp] methyl ester + NADPH + H+ <=> 3-Hydroxypimeloyl-[acp] methyl ester + NADP+ (R10120, EC 1.1.1.100). Catalysed by 3-oxoacyl-[acyl-carrier protein] reductase: fabG, BMQ_1310, BMQ_2020, BMQ_2187, BMQ_2717, BMQ_pBM50052, BMQ_pBM70107.
(8) 3-Hydroxypimeloyl-[acp] methyl ester <=> Enoylpimeloyl-[acp] methyl ester. 3-Hydroxypimeloyl-[acp] methyl ester <=> Enoylpimeloyl-[acp] methyl ester + H2O (R10121, EC 4.2.1.59). Catalysed by 3-hydroxyacyl-[acyl-carrier-protein] dehydratase: fabZ, BMQ_pBM50050.
(9) Enoylpimeloyl-[acp] methyl ester <=> Pimeloyl-[acyl-carrier protein] methyl ester. Enoylpimeloyl-[acp] methyl ester + NADPH + H+ <=> Pimeloyl-[acyl-carrier protein] methyl ester + NADP+ (R10122, EC 1.3.1.10). Catalysed by enoyl-[acyl-carrier protein] reductase I: fabI.
(10) Pimeloyl-[acyl-carrier protein] methyl ester <=> Pimeloyl-[acyl-carrier protein]. Pimeloyl-[acyl-carrier protein] methyl ester + H2O <=> Pimeloyl-[acyl-carrier protein] + Methanol (R09725, EC 3.1.1.85). Catalysed by pimeloyl-[acyl-carrier protein] methyl ester esterase: bioH (BMQ_3716).

Riboflavin biosynthesis, plants and bacteria, GTP => riboflavin/FMN/FAD (module M00125, complete in this genome)
(1) GTP <=> 2,5-Diamino-6-(5-phospho-D-ribosylamino)pyrimidin-4(3H)-one. GTP + 4 H2O <=> Formate + 2,5-Diamino-6-(5-phospho-D-ribosylamino)pyrimidin-4(3H)-one + 2 Orthophosphate (R00425, EC 3.5.4.25). Catalysed by GTP cyclohydrolase II: BMQ_1963; 3,4-dihydroxy 2-butanone 4-phosphate synthase / GTP cyclohydrolase II: ribAB (BMQ_1298).
(2) 2,5-Diamino-6-(5-phospho-D-ribosylamino)pyrimidin-4(3H)-one <=> 5-Amino-6-(5'-phosphoribosylamino)uracil. 2,5-Diamino-6-(5-phospho-D-ribosylamino)pyrimidin-4(3H)-one + H2O <=> 5-Amino-6-(5'-phosphoribosylamino)uracil + Ammonia (R03459, EC 3.5.4.26). Catalysed by diaminohydroxyphosphoribosylaminopyrimidine deaminase / 5-amino-6-(5-phosphoribosylamino)uracil reductase: ribD (BMQ_1964).
(3) 5-Amino-6-(5'-phosphoribosylamino)uracil <=> 5-Amino-6-(5'-phospho-D-ribitylamino)uracil. 5-Amino-6-(5'-phospho-D-ribitylamino)uracil + NADP+ <=> 5-Amino-6-(5'-phosphoribosylamino)uracil + NADPH + H+ (R03458, EC 1.1.1.193). Catalysed by diaminohydroxyphosphoribosylaminopyrimidine deaminase / 5-amino-6-(5-phosphoribosylamino)uracil reductase: ribD.
(4) 5-Amino-6-(5'-phospho-D-ribitylamino)uracil <=> 5-Amino-6-(1-D-ribitylamino)uracil. 5-Amino-6-(5'-phospho-D-ribitylamino)uracil + H2O <=> 5-Amino-6-(1-D-ribitylamino)uracil + Orthophosphate (R07280, EC 3.1.3.104). Catalysed by 5-amino-6-(5-phospho-D-ribitylamino)uracil phosphatase: BMQ_0674, BMQ_1974.
(5) New starting compound: D-Ribulose 5-phosphate <=> L-3,4-Dihydroxybutan-2-one 4-phosphate. D-Ribulose 5-phosphate <=> L-3,4-Dihydroxybutan-2-one 4-phosphate + Formate (R07281, EC 4.1.99.12). Catalysed by 3,4-dihydroxy 2-butanone 4-phosphate synthase / GTP cyclohydrolase II: ribAB.
(6) 5-Amino-6-(1-D-ribitylamino)uracil + L-3,4-Dihydroxybutan-2-one 4-phosphate <=> 6,7-Dimethyl-8-(D-ribityl)lumazine. 5-Amino-6-(1-D-ribitylamino)uracil + L-3,4-Dihydroxybutan-2-one 4-phosphate <=> 6,7-Dimethyl-8-(D-ribityl)lumazine + 2 H2O + Orthophosphate (R04457, EC 2.5.1.78). Catalysed by 6,7-dimethyl-8-ribityllumazine synthase: ribH (BMQ_1299).
(7) 6,7-Dimethyl-8-(D-ribityl)lumazine <=> Riboflavin. 2 6,7-Dimethyl-8-(D-ribityl)lumazine <=> Riboflavin + 5-Amino-6-(1-D-ribitylamino)uracil (R00066, EC 2.5.1.9). Catalysed by riboflavin synthase: ribE (BMQ_1297).
(8) Riboflavin <=> FMN. ATP + Riboflavin <=> ADP + FMN (R00549, EC 2.7.1.26). Catalysed by riboflavin kinase: BMQ_2068; riboflavin kinase / FMN adenylyltransferase: BMQ_3595, ribC (BMQ_4147).
(9) FMN <=> FAD. ATP + FMN <=> Diphosphate + FAD (R00161, EC 2.7.7.2). Catalysed by riboflavin kinase / FMN adenylyltransferase: BMQ_3595, ribC.

Gluconeogenesis, oxaloacetate => fructose-6P (module M00003, complete in this genome)
(1) Oxaloacetate <=> Phosphoenolpyruvate. ATP + Oxaloacetate <=> ADP + Phosphoenolpyruvate + CO2 (R00341, EC 4.1.1.49). Catalysed by phosphoenolpyruvate carboxykinase (ATP): pckA (BMQ_4862).
(2) Phosphoenolpyruvate <=> 2-Phospho-D-glycerate. Reaction R00658 (eno), as in step 9 of module M00001.
(3) 2-Phospho-D-glycerate <=> 3-Phospho-D-glycerate. Reaction R01518 (BMQ_0554, BMQ_1923, BMQ_pBM70106, gpmI), as in step 8 of module M00001.
(4) 3-Phospho-D-glycerate <=> 3-Phospho-D-glyceroyl phosphate. Reaction R01512 (pgk), as in step 7 of module M00001.
(5) 3-Phospho-D-glyceroyl phosphate <=> D-Glyceraldehyde 3-phosphate. Reaction R01061 (gap), as in step 6 of module M00001. Alternatively: Reaction R01063 (gap), as in step 6 of module M00001.
(6) D-Glyceraldehyde 3-phosphate <=> Glycerone phosphate. Reaction R01015 (tpiA), as in step 5 of module M00001.
(7) Glycerone phosphate + D-Glyceraldehyde 3-phosphate <=> D-Fructose 1,6-bisphosphate. Reaction R01068 (fba), as in step 4 of module M00001.
(8) D-Fructose 1,6-bisphosphate <=> D-Fructose 6-phosphate. D-Fructose 1,6-bisphosphate + H2O <=> D-Fructose 6-phosphate + Orthophosphate (R00762, EC 3.1.3.11). Catalysed by fructose-1,6-bisphosphatase III: fbp (BMQ_3396).

Menaquinone biosynthesis, chorismate (+ polyprenyl-PP) => menaquinol (module M00116, complete in this genome)
(1) Chorismate <=> Isochorismate (R01717, EC 5.4.4.2). Catalysed by menaquinone-specific isochorismate synthase: menF (BMQ_4892).
(2) Isochorismate <=> 2-Succinyl-5-enolpyruvyl-6-hydroxy-3-cyclohexene-1-carboxylate. Isochorismate + 2-Oxoglutarate <=> 2-Succinyl-5-enolpyruvyl-6-hydroxy-3-cyclohexene-1-carboxylate + CO2 (R08165, EC 2.2.1.9). Catalysed by 2-succinyl-5-enolpyruvyl-6-hydroxy-3-cyclohexene-1-carboxylate synthase: menD (BMQ_4891).
(3) 2-Succinyl-5-enolpyruvyl-6-hydroxy-3-cyclohexene-1-carboxylate <=> (1R,6R)-6-Hydroxy-2-succinylcyclohexa-2,4-diene-1-carboxylate. 2-Succinyl-5-enolpyruvyl-6-hydroxy-3-cyclohexene-1-carboxylate <=> (1R,6R)-6-Hydroxy-2-succinylcyclohexa-2,4-diene-1-carboxylate + Pyruvate (R08166, EC 4.2.99.20). Catalysed by 2-succinyl-6-hydroxy-2,4-cyclohexadiene-1-carboxylate synthase: BMQ_4890.
(4) (1R,6R)-6-Hydroxy-2-succinylcyclohexa-2,4-diene-1-carboxylate <=> 2-Succinylbenzoate. 2-Succinylbenzoate + H2O <=> (1R,6R)-6-Hydroxy-2-succinylcyclohexa-2,4-diene-1-carboxylate (R04031, EC 4.2.1.113). Catalysed by o-succinylbenzoate synthase: menC (BMQ_1069), menC (BMQ_4887).
(5) 2-Succinylbenzoate <=> 2-Succinylbenzoyl-CoA. ATP + 2-Succinylbenzoate + CoA <=> AMP + Diphosphate + 2-Succinylbenzoyl-CoA (R04030, EC 6.2.1.26). Catalysed by o-succinylbenzoate---CoA ligase: menE (BMQ_4888).
(6) 2-Succinylbenzoyl-CoA <=> 1,4-Dihydroxy-2-naphthoyl-CoA. 2-Succinylbenzoyl-CoA <=> 1,4-Dihydroxy-2-naphthoyl-CoA + H2O (R07263, EC 4.1.3.36). Catalysed by naphthoate synthase: menB (BMQ_4889).
(7) 1,4-Dihydroxy-2-naphthoyl-CoA <=> 1,4-Dihydroxy-2-naphthoate. 1,4-Dihydroxy-2-naphthoyl-CoA + H2O <=> 1,4-Dihydroxy-2-naphthoate + CoA (R07262, EC 3.1.2.28). Catalysed by 1,4-dihydroxy-2-naphthoyl-CoA hydrolase: BMQ_4956.
(8) 1,4-Dihydroxy-2-naphthoate + all-trans-Polyprenyl diphosphate <=> Demethylmenaquinol. all-trans-Polyprenyl diphosphate + 1,4-Dihydroxy-2-naphthoate <=> Demethylmenaquinol + Diphosphate + CO2 (R10757, EC 2.5.1.74). Catalysed by 1,4-dihydroxy-2-naphthoate polyprenyltransferase: menA (BMQ_2263).
(9) Demethylmenaquinol <=> Menaquinol. Demethylmenaquinol + S-Adenosyl-L-methionine <=> Menaquinol + S-Adenosyl-L-homocysteine (R09736, EC 2.1.1.163). Catalysed by demethylmenaquinone methyltransferase / 2-methoxy-6-polyprenyl-1,4-benzoquinol methylase: menH (BMQ_4329).

C5 isoprenoid biosynthesis, non-mevalonate pathway (module M00096, complete in this genome)
(1) D-Glyceraldehyde 3-phosphate + Pyruvate <=> 1-Deoxy-D-xylulose 5-phosphate. Pyruvate + D-Glyceraldehyde 3-phosphate <=> 1-Deoxy-D-xylulose 5-phosphate + CO2 (R05636, EC 2.2.1.7). Catalysed by 1-deoxy-D-xylulose-5-phosphate synthase: dxs (BMQ_4455).
(2) 1-Deoxy-D-xylulose 5-phosphate <=> 2-C-Methyl-D-erythritol 4-phosphate. 2-C-Methyl-D-erythritol 4-phosphate + NADP+ <=> 1-Deoxy-D-xylulose 5-phosphate + NADPH + H+ (R05688, EC 1.1.1.267). Catalysed by 1-deoxy-D-xylulose-5-phosphate reductoisomerase: dxr (BMQ_4159), dxr (BMQ_pBM70158).
(3) 2-C-Methyl-D-erythritol 4-phosphate <=> 4-(Cytidine 5'-diphospho)-2-C-methyl-D-erythritol. 2-C-Methyl-D-erythritol 4-phosphate + CTP <=> 4-(Cytidine 5'-diphospho)-2-C-methyl-D-erythritol + Diphosphate (R05633, EC 2.7.7.60). Catalysed by 2-C-methyl-D-erythritol 4-phosphate cytidylyltransferase: ispD (BMQ_0111).
(4) 4-(Cytidine 5'-diphospho)-2-C-methyl-D-erythritol <=> 2-Phospho-4-(cytidine 5'-diphospho)-2-C-methyl-D-erythritol. 4-(Cytidine 5'-diphospho)-2-C-methyl-D-erythritol + ATP <=> 2-Phospho-4-(cytidine 5'-diphospho)-2-C-methyl-D-erythritol + ADP (R05634, EC 2.7.1.148). Catalysed by 4-diphosphocytidyl-2-C-methyl-D-erythritol kinase: ispE (BMQ_0065).
(5) 2-Phospho-4-(cytidine 5'-diphospho)-2-C-methyl-D-erythritol <=> 2-C-Methyl-D-erythritol 2,4-cyclodiphosphate. 2-Phospho-4-(cytidine 5'-diphospho)-2-C-methyl-D-erythritol <=> 2-C-Methyl-D-erythritol 2,4-cyclodiphosphate + CMP (R05637, EC 4.6.1.12). Catalysed by 2-C-methyl-D-erythritol 2,4-cyclodiphosphate synthase: ispF (BMQ_0112).
(6) 2-C-Methyl-D-erythritol 2,4-cyclodiphosphate <=> 1-Hydroxy-2-methyl-2-butenyl 4-diphosphate. 2-C-Methyl-D-erythritol 2,4-cyclodiphosphate + 2 Reduced ferredoxin <=> 1-Hydroxy-2-methyl-2-butenyl 4-diphosphate + H2O + 2 Oxidized ferredoxin (R08689, EC 1.17.7.1). Catalysed by (E)-4-hydroxy-3-methylbut-2-enyl-diphosphate synthase: ispG (BMQ_4527). Alternatively: 1-Hydroxy-2-methyl-2-butenyl 4-diphosphate + H2O + Oxidized flavodoxin <=> 2-C-Methyl-D-erythritol 2,4-cyclodiphosphate + Reduced flavodoxin (R10859, EC 1.17.7.3). Catalysed by (E)-4-hydroxy-3-methylbut-2-enyl-diphosphate synthase: ispG.
(7) 1-Hydroxy-2-methyl-2-butenyl 4-diphosphate <=> Isopentenyl diphosphate. 1-Hydroxy-2-methyl-2-butenyl 4-diphosphate + 2 Reduced ferredoxin + 2 H+ <=> Isopentenyl diphosphate + 2 Oxidized ferredoxin + H2O (R05884, EC 1.17.7.4). Catalysed by 4-hydroxy-3-methylbut-2-en-1-yl diphosphate reductase: ispH (BMQ_4537).
(8) Isopentenyl diphosphate <=> Dimethylallyl diphosphate (R01123, EC 5.3.3.2). Catalysed by isopentenyl-diphosphate Delta-isomerase: fni (BMQ_4343).

Heme biosynthesis, bacteria, glutamyl-tRNA => coproporphyrin III => heme (module M00926, complete in this genome)
(1) L-Glutamyl-tRNA(Glu) <=> (S)-4-Amino-5-oxopentanoate. L-Glutamyl-tRNA(Glu) + NADPH + H+ <=> (S)-4-Amino-5-oxopentanoate + tRNA(Glu) + NADP+ (R04109, EC 1.2.1.70). Catalysed by glutamyl-tRNA reductase: hemA (BMQ_4686).
(2) (S)-4-Amino-5-oxopentanoate <=> 5-Aminolevulinate. 5-Aminolevulinate <=> (S)-4-Amino-5-oxopentanoate (R02272, EC 5.4.3.8). Catalysed by glutamate-1-semialdehyde 2,1-aminomutase: gsaB (BMQ_0410), hemL (BMQ_4681).
(3) 5-Aminolevulinate <=> Porphobilinogen. 2 5-Aminolevulinate <=> Porphobilinogen + 2 H2O (R00036, EC 4.2.1.24). Catalysed by porphobilinogen synthase: hemB (BMQ_4682).
(4) Porphobilinogen <=> Hydroxymethylbilane. 4 Porphobilinogen + H2O <=> Hydroxymethylbilane + 4 Ammonia (R00084, EC 2.5.1.61). Catalysed by hydroxymethylbilane synthase: hemC (BMQ_4684).
(5) Hydroxymethylbilane <=> Uroporphyrinogen III. Hydroxymethylbilane <=> Uroporphyrinogen III + H2O (R03165, EC 4.2.1.75). Catalysed by uroporphyrinogen-III synthase: hemD (BMQ_2484), hemD (BMQ_4683).
(6) Uroporphyrinogen III <=> Coproporphyrinogen III. Uroporphyrinogen III <=> Coproporphyrinogen III + 4 CO2 (R03197, EC 4.1.1.37). Catalysed by uroporphyrinogen decarboxylase: hemE (BMQ_0598).
